Carbon fixation in photosynthetic organisms in Lachnoclostridium sp. An131
Subsystem of 1965555.0 (lanl/friendlyNets), a genome-scale metabolic model of Lachnoclostridium sp. An131. It holds 3 reactions and 12 genes.
The model file names no subsystems; reactions are grouped by the subsystem or pathway that their identifiers have in BiGG, VMH, KEGG or MetaCyc, so a group may be only a fragment of its pathway.

1. Sedoheptulose 1,7-bisphosphate D-glyceraldehyde-3-phosphate-lyase (rxn01334_c0), EC 4.1.2.-, 4.1.2.13
   Sedoheptulose 1,7-bisphosphate ⇌ D-Erythrose4-phosphate + Glycerone-phosphate  (cytosol)
   Genes: WP_087163471.1 or WP_087165800.1 or WP_087163704.1 or WP_162609701.1

2. D-Fructose 6-phosphate:D-glyceraldehyde-3-phosphate glycolaldehyde transferase (rxn00785_c0), EC 2.2.1.1
   D-fructose-6-phosphate + Glyceraldehyde3-phosphate ⇌ D-Xylulose5-phosphate + D-Erythrose4-phosphate  (cytosol)
   Genes: WP_087163858.1 or WP_087165386.1 or WP_087164103.1 or WP_087163878.1 or WP_087163815.1 or WP_087165385.1 or WP_087163859.1 or WP_087164102.1

3. D-fructose-6-phosphate D-erythrose-4-phosphate-lyase (adding phosphate, acetyl-phosphate-forming) (rxn15060_c0), EC 4.1.2.22
   6-O-phosphonato-beta-D-fructofuranose + Phosphate → H2O + Acetylphosphate + D-Erythrose4-phosphate  (cytosol)

Genes: WP_087163471.1, WP_087165800.1, WP_087163704.1, WP_162609701.1, WP_087163858.1, WP_087165386.1, WP_087164103.1, WP_087163878.1, WP_087163815.1, WP_087165385.1, WP_087163859.1, WP_087164102.1